One subsystem of Clostridium_innocuum_HFG2 (aitorres2/Analysis-of-Metabolic-Interactions-in-a-Synthetic-Consortium-Including-Butyrogenic-Gut-Microbes), a genome-scale metabolic model of [Clostridium] innocuum: 15 reactions and 4 genes.

- H2O + CELB -> 2 beta-D-Glucose in the cytosol. cellobiose glucohydrolase (EC 3.2.1.21), encoded by contig_19_57148_55733 or contig_43_78199_76838 or contig_60_10145_11593 or contig_7_20064_18694.
- H2O + CELB -> 2 D-Glucose in the cytosol. cellobiose glucohydrolase (EC 3.2.1.21), encoded by contig_19_57148_55733 or contig_43_78199_76838 or contig_60_10145_11593 or contig_7_20064_18694.
- H2O + alpha-Methyl-D-glucoside <-> D-Glucose + Methanol in the cytosol. beta-glucosidase (methyl-alpha-D-glucoside) (EC 3.2.1.21), encoded by contig_19_57148_55733 or contig_43_78199_76838 or contig_60_10145_11593 or contig_7_20064_18694.
- H2O + beta-Methylglucoside <-> D-Glucose + Methanol in the cytosol. beta-glucosidase (EC 3.2.1.21), encoded by contig_19_57148_55733 or contig_43_78199_76838 or contig_60_10145_11593 or contig_7_20064_18694.
- H2O + beta-D-Glucosyl-2-coumarinate -> D-Glucose + 2-Coumarinate in the cytosol. beta-D-Glucosyl-2-coumarinate glucohydrolase (EC 3.2.1.21), encoded by contig_19_57148_55733 or contig_43_78199_76838 or contig_60_10145_11593 or contig_7_20064_18694.
- H2O + D-Glucoside -> D-Glucose + ROH in the cytosol. D-Glucoside glucohydrolase (EC 3.2.1.21), encoded by contig_19_57148_55733 or contig_43_78199_76838 or contig_60_10145_11593 or contig_7_20064_18694.
- H2O + Cyanoglycoside -> D-Glucose + Cyanohydrin in the cytosol. Cyanoglycoside glucohydrolase (EC 3.2.1.21), encoded by contig_19_57148_55733 or contig_43_78199_76838 or contig_60_10145_11593 or contig_7_20064_18694.
- H2O + beta-Cellobiose -> 2 beta-D-Glucose in the cytosol. cellobiose glucohydrolase (EC 3.2.1.21), encoded by contig_19_57148_55733 or contig_43_78199_76838 or contig_60_10145_11593 or contig_7_20064_18694.
- H2O + alpha-Cellobiose -> 2 ALPHA-D-GLUCOSE in the cytosol. cellobiose glucohydrolase (EC 3.2.1.21), encoded by contig_19_57148_55733 or contig_43_78199_76838 or contig_60_10145_11593 or contig_7_20064_18694.
- H2O + Cyanoglycoside -> beta-D-Glucose + Cyanohydrin in the cytosol. Cyanoglycoside glucohydrolase (EC 3.2.1.21), encoded by contig_19_57148_55733 or contig_43_78199_76838 or contig_60_10145_11593 or contig_7_20064_18694.
- H2O + Cyanoglycoside -> Cyanohydrin + ALPHA-D-GLUCOSE in the cytosol. Cyanoglycoside glucohydrolase (EC 3.2.1.21), encoded by contig_19_57148_55733 or contig_43_78199_76838 or contig_60_10145_11593 or contig_7_20064_18694.
- H2O + beta-D-Glucosyl-2-coumarinate -> beta-D-Glucose + 2-Coumarinate in the cytosol. beta-D-Glucosyl-2-coumarinate glucohydrolase (EC 3.2.1.21), encoded by contig_19_57148_55733 or contig_43_78199_76838 or contig_60_10145_11593 or contig_7_20064_18694.
- H2O + beta-D-Glucosyl-2-coumarinate -> 2-Coumarinate + ALPHA-D-GLUCOSE in the cytosol. beta-D-Glucosyl-2-coumarinate glucohydrolase (EC 3.2.1.21), encoded by contig_19_57148_55733 or contig_43_78199_76838 or contig_60_10145_11593 or contig_7_20064_18694.
- H2O + Cellulose -> beta-D-Glucose in the cytosol. 1,4-beta-D-Glucan glucohydrolase (EC 3.2.1.21), encoded by contig_19_57148_55733 or contig_43_78199_76838 or contig_60_10145_11593 or contig_7_20064_18694.
- 499 H2O + Cellulose-e0 -> 500 D-Glucose in the extracellular space. Extracellular cellulose degradation (EC 3.2.1.21), encoded by contig_19_57148_55733 or contig_43_78199_76838 or contig_60_10145_11593 or contig_7_20064_18694.

Genes: contig_19_57148_55733, contig_43_78199_76838, contig_60_10145_11593, contig_7_20064_18694

Subsystem: linamarin degradation